One subsystem of SRR9222068.asm1 (Gibbons-Lab/2021_microbiome_course_data), a genome-scale metabolic model of an organism or community that the file does not name: 7 reactions and 5 genes.
The model file names no subsystems; reactions are grouped by the subsystem or pathway that their identifiers have in BiGG, VMH, KEGG or MetaCyc, so a group may be only a fragment of its pathway.

1. Glycerate kinase
   ATP + (R)-Glycerate -> 3-Phospho-D-glycerate + ADP + H+  (cytosol)
   Genes: k79_88_11

2. Glycerophosphodiester phosphodiesterase (Glycerophosphocholine)
   Sn-Glycero-3-phosphocholine + H2O -> Choline + Glycerol 3-phosphate + H+  (extracellular space)
   Genes: k79_41_15 or k79_95_19

3. Glycerophosphodiester phosphodiesterase (Glycerophosphoethanolamine)
   Glycerophosphoglycerol + H2O -> Glycerol 3-phosphate + Glycerol + H+  (extracellular space)
   Genes: k79_41_15 or k79_95_19

4. Glycerophosphodiester phosphodiesterase (Glycerophosphoserine)
   Glycerophosphoserine + H2O -> Glycerol 3-phosphate + H+ + L-Serine  (extracellular space)
   Genes: k79_41_15 or k79_95_19

5. Glycerophosphodiester phosphodiesterase (Glycerophosphoglycerol)
   Glycerophosphoglycerol [extracellular space] + H2O [cytosol] -> Glycerol 3-phosphate [cytosol] + Glycerol [cytosol] + H+ [cytosol]
   Genes: k79_41_15 or k79_95_19

6. Glycerol kinase (reversible)
   ATP + Glycerol -> ADP + Glycerol 3-phosphate + H+  (cytosol)
   Genes: k79_99_45

7. NAD diphosphatase, peroxisomal
   H2O + NAD+ <-> AMP + NMN + 2 H+  (cytosol)
   Genes: k79_187_11

Genes: k79_88_11, k79_99_45, k79_41_15, k79_95_19, k79_187_11

Subsystem: Lipid Metabolism